Peptidoglycan biosynthesis in Acholeplasma hippikon
Subsystem of 264636.0 (lanl/friendlyNets), a genome-scale metabolic model of Acholeplasma hippikon. It holds 4 reactions and 2 genes.
The model file names no subsystems; reactions are grouped by the subsystem or pathway that their identifiers have in BiGG, VMH, KEGG or MetaCyc, so a group may be only a fragment of its pathway.

reaction | equation | compartment | EC | gene rule | PMID
Undecaprenyl-diphospho-N-acetylmuramoyl-(N-acetylglucosamine)-L-alanyl-gamma-D-glutamyl-L-lysyl-D-alanyl-D-alanine:ammonia ligase (ADP-forming) | Undecaprenyl-diphospho-N-acetylmuramoyl-(N-acetylglucosamine)-L-alanyl-gamma-D-glutamyl-L-lysyl-D-alanyl-D-alanine + ATP + NH3 => Undecaprenyl-diphospho-N-acetylmuramoyl-(N-acetylglucosamine)-L-alanyl-D-isoglutaminyl-L-lysyl-D-alanyl-D-alanine + ADP + Phosphate + H+ | cytosol | 6.3.5.- | VEU83273.1 | -
Undecaprenyl-diphosphate phosphohydrolase | Bactoprenyl diphosphate + H2O => Undecaprenylphosphate + Phosphate + 2 H+ | cytosol | 3.6.1.27 | VEU82624.1 | -
UDP-N-acetylmuramoyl-L-alanyl-gamma-D-glutamyl-meso-2,6-diaminopimeloyl-D-alanyl-D-alanine:undecaprenyl-phosphate phospho-N-acetylmuramoyl-pentapeptide-transferase | UDP-N-acetylmuramoyl-L-alanyl-D-glutamyl-6-carboxy-L-lysyl-D-alanyl- D-alanine + Undecaprenylphosphate => UMP + Undecaprenyl-diphospho-N-acetylmuramoyl-L-alanyl-D-glutamyl-meso-2-6-diaminopimeloyl-D-alanyl-D-alanine | cytosol | 2.7.8.13 | - | -
UDP-N-acetyl-D-glucosamine:undecaprenyl-diphospho-N-acetylmuramoyl-L-alanyl-gamma-D-glutamyl-meso-2,6-diaminopimeloyl-D-alanyl-D-alanine 4-beta-N-acetylglucosaminlytransferase | Undecaprenyl-diphospho-N-acetylmuramoyl-L-alanyl-D-glutamyl-meso-2-6-diaminopimeloyl-D-alanyl-D-alanine + UDP-N-acetylglucosamine => UDP + Undecaprenyl-diphospho-N-acetylmuramoyl--N-acetylglucosamine-L-ala-D-glu-meso-2-6-diaminopimeloyl-D-ala-D-ala | cytosol | 2.4.1.227 | - | -

Genes: VEU83273.1, VEU82624.1